Lactobacillus parabrevis ATCC 53295 (Tjmoutinho/Lactobacillus): Alanine, aspartate and glutamate metabolism
Organism: Levilactobacillus parabrevis ATCC 53295
9 reactions and 8 genes.
The model file names no subsystems; reactions are grouped by the subsystem or pathway that their identifiers have in BiGG, VMH, KEGG or MetaCyc, so a group may be only a fragment of its pathway.

1. Succinate-semialdehyde:NADP+ oxidoreductase (rxn00509_c), EC 1.2.1.16, 1.2.1.79
   H2O + NADP + 4-Oxobutanoate → NADPH + Succinate + 2 H+  (cytosol)
   Genes: 1267003_._3_._peg_._1554

2. N-Acetyl-L-aspartate amidohydrolase (rxn00345_c), EC 3.5.1.15
   H2O + N-Acetyl-L-aspartate ⇌ Acetate + L-Aspartate  (cytosol)
   Genes: 1267003_._3_._peg_._1965

3. L-aspartate:L-glutamine amido-ligase (AMP-forming) (rxn00416_c), EC 6.3.5.4
   H2O + ATP + L-Aspartate + L-Glutamine → PPi + AMP + L-Glutamate + 2 H+ + L-Asparagine  (cytosol)
   Genes: 1267003_._3_._peg_._1262

4. L-Glutamate:ammonia ligase (ADP-forming) (rxn00187_c), EC 6.3.1.2
   ATP + NH3 + L-Glutamate → ADP + Phosphate + L-Glutamine + H+  (cytosol)
   Genes: 1267003_._3_._peg_._481

5. L-Aspartate:2-oxoglutarate aminotransferase (rxn00260_c), EC 2.6.1.1
   2-Oxoglutarate + L-Aspartate ⇌ L-Glutamate + Oxaloacetate  (cytosol)
   Genes: 1267003_._3_._peg_._1183

6. L-Asparagine amidohydrolase (rxn00342_c), EC 3.5.1.1, 3.5.1.38
   H2O + L-Asparagine → NH3 + L-Aspartate  (cytosol)
   Genes: 1267003_._3_._peg_._706

7. L-Aspartate:ammonia ligase (AMP-forming) (rxn00340_c), EC 6.3.1.1, 6.3.5.4
   ATP + NH3 + L-Aspartate → PPi + AMP + 2 H+ + L-Asparagine  (cytosol)
   Genes: 1267003_._3_._peg_._957

8. Succinate-semialdehyde:NAD+ oxidoreductase (rxn00508_c), EC 1.2.1.16, 1.2.1.24
   H2O + NAD + 4-Oxobutanoate → NADH + Succinate + 2 H+  (cytosol)
   Genes: 1267003_._3_._peg_._1554

9. Carbon-dioxide:ammonia ligase (ADP-forming,carbamate-phosphorylating) (rxn00113_c), EC 6.3.4.16, 6.3.4.16-
   H2O + 2 ATP + CO2 + NH3 ⇌ 2 ADP + Phosphate + 3 H+ + Carbamoylphosphate  (cytosol)
   Genes: 1267003_._3_._peg_._1304

Genes: 1267003_._3_._peg_._1554, 1267003_._3_._peg_._1262, 1267003_._3_._peg_._1965, 1267003_._3_._peg_._957, 1267003_._3_._peg_._481, 1267003_._3_._peg_._1304, 1267003_._3_._peg_._1183, 1267003_._3_._peg_._706